AGORA2 Helicobacter pylori HPAG1: Propanoate metabolism
Organism: Helicobacter pylori HPAG1
7 reactions and 9 genes.
Reactions are grouped by the subsystem they have in other AGORA2 strains.

1. Acetate Coenzyme A Ligase (ADP-Forming) (ACCOAL), EC 6.2.1.13
   ATP + CoA + Propionate -> ADP + phosphate + Propanoyl-CoA  (cytoplasm)
   Genes: unknown gene and (WP_001175382.1 or HPAG1_RS02070)
   MetaNetX MNXR95221

2. Phosphate acetyltransferase (PTA2), EC 2.3.1.8
   phosphate + Propanoyl-CoA -> CoA + Propanoyl phosphate  (cytoplasm)
   Genes: HPAG1_RS04480
   MetaNetX MNXR4501

3. S 2 Methyl 3 oxopropanoyl CoA pyruvate carboxyltransferase (PYRCT)
   (S)-methylmalonyl-CoA(5-) + Pyruvate <-> Oxaloacetate + Propanoyl-CoA  (cytoplasm)
   Genes: HPAG1_RS01875 or WP_001124577.1
   MetaNetX MNXR84576

4. Malonyl CoA pyruvate carboxytransferase (MALCOAPYRCT)
   Malonyl-CoA + Pyruvate <-> Acetyl-CoA + Oxaloacetate  (cytoplasm)
   Genes: HPAG1_RS01875 or WP_001124577.1
   MetaNetX MNXR14578

5. ATP:branched-chain-fatty-acid 1-phosphotransferase (BFAPT)
   ATP + H+ + Isobutyrate, 2-Methylpropanoate <-> 2-Methylpropanoyl phosphate + ADP  (cytoplasm)
   Genes: WP_000909720.1

6. (S)-Methylmalonyl-CoA hydrolase (MMCOAH)
   H2O + (S)-methylmalonyl-CoA(5-) <-> Methylmalonate + CoA + H+  (cytoplasm)
   Genes: HPAG1_RS04400
   MetaNetX MNXR84987

7. 3-Oxopropanoate:NADP+ oxidoreductase (decarboxylating, CoA-acetylating) (MMSAD5)
   CoA + 3-oxopropanoate + NADP+ <-> H+ + Malonyl-CoA + NADPH  (cytoplasm)
   Genes: HPAG1_RS05730 or WP_000860912.1
   MetaNetX MNXR8994